AGORA2 Streptococcus sobrinus TCI 13: Pyrimidine synthesis
Organism: Streptococcus sobrinus TCI 13
22 reactions and 15 genes.

- 2 ATP + L-glutamine + Water + Bicarbonate => 2 ADP + Carbamoyl phosphate + L-glutamate + 2 proton + hydrogenphosphate in the cytosol. Carbamoyl-Phosphate Synthase (Glutamine-Hydrolysing) (EC 6.3.5.5), encoded by IYW_RS0110425 and IYW_RS0106110.
- L-aspartate + Carbamoyl phosphate => N-Carbamoyl-L-aspartate + proton + hydrogenphosphate in the cytosol. aspartate carbamoyltransferase (EC 2.1.3.2), encoded by IYW_RS0105525.
- ATP + L-glutamine + Water + UTP => ADP + CTP + L-glutamate + 2 proton + hydrogenphosphate in the cytosol. CTP Synthase (Glutamine) (EC 6.3.4.2), encoded by IYW_RS0106935.
- (S)-dihydroorotate + Ubiquinone-8 => Orotate + Ubiquinol-8 in the cytosol. dihydoorotic acid dehydrogenase (quinone8) (EC 1.3.5.2), encoded by IYW_RS0105040 and (IYW_RS0105035 or IYW_RS0101755).
- Orotate + 5-Phospho-alpha-D-ribose 1-diphosphate => Orotidine 5-phosphate + Diphosphate in the cytosol. Orotidine-5-phosphate pyrophosphate phosphoribosyltransferase (EC 2.4.2.10), encoded by IYW_RS0105020.
- proton + Orotidine 5-phosphate => Carbon dioxide + UMP in the cytosol. Orotidine-5-Phosphate Decarboxylase (EC 4.1.1.23), encoded by IYW_RS0105025.
- (S)-dihydroorotate + Menaquinone 8 => Menaquinol 8 + Orotate in the cytosol. dihydroorotic acid (menaquinone-8) (EC 1.3.5.2), encoded by (IYW_RS0101755 or IYW_RS0105035) and IYW_RS0105040.
- ATP + Uridine => ADP + proton + UMP in the cytosol. Uridine Kinase (ATP:Uridine) (EC 2.7.1.213, 2.7.1.48), encoded by IYW_RS0109580.
- Cytidine + dCTP => CMP + dCDP + proton in the cytosol. cytidine kinase (dCTP:Cytidine) (EC 2.7.1.48), encoded by IYW_RS0109580.
- Cytidine + dUTP => CMP + dUDP + proton in the cytosol. cytidine kinase (dUTP:Cytidine) (EC 2.7.1.48), encoded by IYW_RS0109580.
- Cytidine + dATP => CMP + dADP + proton in the cytosol. cytidine kinase (dATP:Cytidine) (EC 2.7.1.48), encoded by IYW_RS0109580.
- Cytidine + dGTP => CMP + dGDP + proton in the cytosol. cytidine kinase (dGTP:Cytidine) (EC 2.7.1.48), encoded by IYW_RS0109580.
- Cytidine + dTTP => CMP + dTDP + proton in the cytosol. cytidine kinase (dTTP:Cytidine) (EC 2.7.1.48), encoded by IYW_RS0109580.
- GTP + Uridine => GDP + proton + UMP in the cytosol. uridine kinase (GTP:Uridine) (EC 2.7.1.48), encoded by IYW_RS0109580.
- ITP(3-) + Uridine => proton + IDP(3-) + UMP in the cytosol. uridine kinase (ITP:Uridine) (EC 2.7.1.48), encoded by IYW_RS0109580.
- Uridine + UTP => proton + UDP + UMP in the cytosol. uridine kinase (UTP:Uridine) (EC 2.7.1.48), encoded by IYW_RS0109580.
- dCTP + Uridine => dCDP + proton + UMP in the cytosol. uridine kinase (dCTP:Uridine) (EC 2.7.1.48), encoded by IYW_RS0109580.
- dUTP + Uridine => dUDP + proton + UMP in the cytosol. uridine kinase (dUTP:Uridine) (EC 2.7.1.48), encoded by IYW_RS0109580.
- dATP + Uridine => dADP + proton + UMP in the cytosol. uridine kinase (dATP:Uridine) (EC 2.7.1.48), encoded by IYW_RS0109580.
- dGTP + Uridine => dGDP + proton + UMP in the cytosol. uridine kinase (dGTP:Uridine) (EC 2.7.1.48), encoded by IYW_RS0109580.
- dTTP + Uridine => dTDP + proton + UMP in the cytosol. uridine kinase (dTTP:Uridine) (EC 2.7.1.48), encoded by IYW_RS0109580.
- alpha-D-Ribose 5-phosphate + uracil <=> Water + Pseudouridine 5-phosphate in the cytosol. yUMP synthetase (EC 4.2.1.70), encoded by (IYW_RS0105515 and IYW_RS0105380) or unknown genes and IYW_RS0104175 and IYW_RS0105540 and IYW_RS0106230).

Genes: IYW_RS0105525, IYW_RS0110425, IYW_RS0106110, IYW_RS0106935, IYW_RS0105040, IYW_RS0105035, IYW_RS0101755, IYW_RS0105025, IYW_RS0105020, IYW_RS0109580, IYW_RS0105515, IYW_RS0105380, IYW_RS0104175, IYW_RS0105540, IYW_RS0106230